Exchange/demand reaction in Bacteroides xylanisolvens XB1A
Subsystem of AGORA2 Bacteroides xylanisolvens XB1A, a genome-scale metabolic model of Bacteroides xylanisolvens XB1A, version 2.01. It holds 481 reactions and 108 genes.

- ATP + H2O → ADP + H+ + phosphate in the cytosol. Demand for ATP, Cytosolic, no gene assigned. MetaNetX MNXR892.
- → DNA replication in the cytosol. DNA replication, encoded by (657309.4.peg.1224 and 657309.4.peg.1226 and 657309.4.peg.1546 and 657309.4.peg.1678 and 657309.4.peg.2444 and 657309.4.peg.3322 and 657309.4.peg.3499 and 657309.4.peg.3607 and 657309.4.peg.3859 and 657309.4.peg.4013 and 657309.4.peg.4020 and 657309.4.peg.4043 and 657309.4.peg.4454 and 657309.4.peg.4658 and 657309.4.peg.4720 and 657309.4.peg.669 and 657309.4.peg.790 and 657309.4.peg.919) or (657309.4.peg.1546 and 657309.4.peg.1678 and 657309.4.peg.1869 and 657309.4.peg.2444 and 657309.4.peg.3322 and 657309.4.peg.3499 and 657309.4.peg.3607 and 657309.4.peg.3859 and 657309.4.peg.4013 and 657309.4.peg.4020 and 657309.4.peg.4043 and 657309.4.peg.4658 and 657309.4.peg.4720 and 657309.4.peg.669 and 657309.4.peg.790 and 657309.4.peg.919) or (657309.4.peg.1546 and 657309.4.peg.1678 and 657309.4.peg.1869 and 657309.4.peg.2444 and 657309.4.peg.3322 and 657309.4.peg.3607 and 657309.4.peg.3859 and 657309.4.peg.4013 and 657309.4.peg.4020 and 657309.4.peg.4043 and 657309.4.peg.4454 and 657309.4.peg.4658 and 657309.4.peg.4720 and 657309.4.peg.669 and 657309.4.peg.790 and 657309.4.peg.919) or (657309.4.peg.1546 and 657309.4.peg.1678 and 657309.4.peg.2209 and 657309.4.peg.2444 and 657309.4.peg.3322 and 657309.4.peg.3499 and 657309.4.peg.3607 and 657309.4.peg.3859 and 657309.4.peg.4013 and 657309.4.peg.4020 and 657309.4.peg.4043 and 657309.4.peg.4658 and 657309.4.peg.4720 and 657309.4.peg.669 and 657309.4.peg.790 and 657309.4.peg.919) or (657309.4.peg.1546 and 657309.4.peg.1678 and 657309.4.peg.2209 and 657309.4.peg.2444 and 657309.4.peg.3322 and 657309.4.peg.3607 and 657309.4.peg.3859 and 657309.4.peg.4013 and 657309.4.peg.4020 and 657309.4.peg.4043 and 657309.4.peg.4454 and 657309.4.peg.4658 and 657309.4.peg.4720 and 657309.4.peg.669 and 657309.4.peg.790 and 657309.4.peg.919) or (657309.4.peg.1546 and 657309.4.peg.1678 and 657309.4.peg.2444 and 657309.4.peg.3039 and 657309.4.peg.3322 and 657309.4.peg.3499 and 657309.4.peg.3607 and 657309.4.peg.3859 and 657309.4.peg.4013 and 657309.4.peg.4020 and 657309.4.peg.4043 and 657309.4.peg.4658 and 657309.4.peg.4720 and 657309.4.peg.669 and 657309.4.peg.790 and 657309.4.peg.919) or (657309.4.peg.1546 and 657309.4.peg.1678 and 657309.4.peg.2444 and 657309.4.peg.3039 and 657309.4.peg.3322 and 657309.4.peg.3607 and 657309.4.peg.3859 and 657309.4.peg.4013 and 657309.4.peg.4020 and 657309.4.peg.4043 and 657309.4.peg.4454 and 657309.4.peg.4658 and 657309.4.peg.4720 and 657309.4.peg.669 and 657309.4.peg.790 and 657309.4.peg.919).
- → Protein biosynthesis in the cytosol. Protein biosynthesis, encoded by 657309.4.peg.1056 or 657309.4.peg.1164 or 657309.4.peg.1448 or 657309.4.peg.1547 or (657309.4.peg.1793 and 657309.4.peg.1794 and 657309.4.peg.1795) or 657309.4.peg.1840 or 657309.4.peg.1890 or 657309.4.peg.1942 or (657309.4.peg.2270 and 657309.4.peg.2271 and 657309.4.peg.2272) or 657309.4.peg.2332 or 657309.4.peg.259 or 657309.4.peg.2698 or 657309.4.peg.2703 or 657309.4.peg.2868 or 657309.4.peg.3079 or 657309.4.peg.3144 or 657309.4.peg.3592 or 657309.4.peg.3657 or 657309.4.peg.3680 or 657309.4.peg.3711 or 657309.4.peg.3736 or 657309.4.peg.3744 or 657309.4.peg.3759 or 657309.4.peg.3985 or (657309.4.peg.3996 and 657309.4.peg.3997) or 657309.4.peg.4067 or (657309.4.peg.4139 and 657309.4.peg.4140) or (657309.4.peg.423 and 657309.4.peg.425 and 657309.4.peg.426) or (657309.4.peg.4700 and 657309.4.peg.4701 and 657309.4.peg.4702) or 657309.4.peg.4746 or 657309.4.peg.517 or (657309.4.peg.614 and 657309.4.peg.616 and 657309.4.peg.617 and 657309.4.peg.619 and 657309.4.peg.623 and 657309.4.peg.626 and 657309.4.peg.628 and 657309.4.peg.629 and 657309.4.peg.630 and 657309.4.peg.631 and 657309.4.peg.632 and 657309.4.peg.633 and 657309.4.peg.634 and 657309.4.peg.635 and 657309.4.peg.636 and 657309.4.peg.637 and 657309.4.peg.638 and 657309.4.peg.639 and 657309.4.peg.640 and 657309.4.peg.641 and 657309.4.peg.642 and 657309.4.peg.643 and 657309.4.peg.644 and 657309.4.peg.645 and 657309.4.peg.647 and 657309.4.peg.648) or (657309.4.peg.618 and 657309.4.peg.624 and 657309.4.peg.627) or (657309.4.peg.652 and 657309.4.peg.653 and 657309.4.peg.654) or (657309.4.peg.661 and 657309.4.peg.665) or 657309.4.peg.720 or 657309.4.peg.793 or 657309.4.peg.872.
- → RNA transcription in the cytosol. RNA transcription, encoded by 657309.4.peg.1161 and 657309.4.peg.1528 and 657309.4.peg.1804 and 657309.4.peg.3270 and 657309.4.peg.4021 and 657309.4.peg.51 and 657309.4.peg.615 and 657309.4.peg.650 and 657309.4.peg.651.
Boundary reactions, cytosol, leaves the system: 2-(Hydroxymethyl)phenol; 4-Hydroxy-benzyl alcohol; S-Adenosyl-4-methylthio-2-oxobutanoate; Biotin; 5-Deoxyadenosine; KDO(2)-lipid IV(A) with laurate; Protoheme; [ThiS protein].
Boundary reactions, extracellular space, both ways: (S)-propane-1,2-diol; 1-hydroxy S-ibuprofen; 1-hydroxy S-ibuprofen-glucuronide; 1-OH-midazolam-glucuronide; 1-OH-midazolam; 2-hydroxy-atorvastatin-acid / ortho-hydroxy-atorvastatin acid; 2-hydroxy-atorvastatin-acyl-glucuronide; 2-hydroxy-atorvastatin-lactone / ortho-hydroxy-atorvastatin lactone; 2-hydroxy-atorvastatin-lactone-glucuronide; 2-hydroxy-S-ibuprofen; 2-hydroxy S-ibuprofen-glucuronide; 2-Hydroxycarbamazepine; 2-Hydroxy Carbamazepine Glucuronide; 2-Hydroxymetronidazole; 2-Hydroxymetronidazole Glucuronide; 3-hydroxy S-ibuprofen; 3-hydroxy S-ibuprofen-glucuronide; 3-methoxy-acetaminophen; 3-Hydroxycarbamazepine; 3-Hydroxy Carbamazepine Glucuronide; 3-Hydroxydesloratadine; 3-Hydroxydesloratadine Glucuronide; 3-Hydroxy N-Desethylamiodarone (3-Hydroxy_MDEA) (M8); 3-Hydroxy N-Desethylamiodarone Glucuronide (3-Hydroxy_MDEA_Glc) (M15); 3-Hydroxymorphinan; 3-Hydroxymorphinan O-Glucuronide; 4-Aminobenzoate; 4-Dehydroxytempol; 4-Dehydroxytempol 1-O-Glucuronide; 4-OH-midazolam-glucuronide; 4-Hydroxydiclofenac; 4-Hydroxydiclofenac Glucuronide; 4-Hydroxybenzyl Ketoprofen; 4-Hydroxybenzyl Ketoprofen Glucuronide; 4-Hydroxy Levamisole (M1); 4-Hydroxy Levamisole Glucuronide; 4-Hydroxymethamphetamine; 4-Hydroxymethamphetamine Glucuronide; 4-Hydroxypropanolol; 4-Hydroxypropranolol Glucuronide; 4-Hydroxytriazolam; 4-Hydroxy Triazolam Glucuronide; 4-Hydroxyvoriconazole; 4-Hydroxyvoriconazole Glucuronide; 4-OH-midazolam; 5-Hydroxy-Sulfapyridine; 5-Hydroxy-Sulfapyridine-O-Glucuronide; 5-hydroxy-fluvastatin; 5-hydroxy-fluvastatin-glucuronide; 6-beta-OH-gliclazide; 6-beta-OH-gliclazide-glucuronide; 6-hydroxy-fluvastatin; 6-hydroxy-fluvastatin-glucuronide; 7-Aminoclonazepam; 7-beta-OH-gliclazide; 7-beta-OH-gliclazide-glucuronide; 7-Dehydrochenodeoxycholate; 3alpha,12alpha-Dihydroxy-7-oxo-5beta-cholanate; 7-hydroxy-Efavirenz; 7-hydroxy-Efavirenz Glucuronide; 8,14-Dihydroxyefavirenz; 8,14-Dihydroxyefavirenz Glucuronide; 8-hydroxy-Efavirenz; 8-hydroxy-Efavirenz Glucuronide; chenodeoxycholate; N-Hydroxylated Phenacetin; N-Hydroxylated Phenacetin Glucuronide; R-6-Hydroxywarfarin; R-6-Hydroxywarfarin Glucuronate; R-7-Hydroxywarfarin; R-7-Hydroxy Warfarin Glucuronate; R-8-Hydroxywarfarin; R-8-Hydroxywarfarin Glucuronate; S-4-Hydroxywarfarin; S-4-Hydroxywarfarin Glucuronate; S-6-Hydroxywarfarin; S-6-Hydroxywarfarin Glucuronate; Acetate; Acetyl 4-Aminobenzoylglycine; Acetyl 4-Aminobenzoylglycine Glucuronide; Acetaldehyde; acetaminophen/ paracetamol; Acetaminophen Glucuronide; Acetaminophen glucuronide; Adenine; Adenosine; Adenosylcobalamin; 2-Oxoglutarate; L-alanine; 4-Hydroxyalprazolam; 4-Hydroxyalprazolam Glucuronide; Alpha-Hydroxyalprazolam; Alpha-Hydroxyalprazolam Glucuronide; Desmethylalfentanil (AM14); Desmethylalfentanil Glucuronide (AM14 Glucuronide); AM1c (cyclosporine); AM1c-glucuronide (cyclosporine); N-(4-Hydroxyphenyl)Propanamide (AM5); N-(4-Hydroxyphenyl)Propanamide Glucuronide (AM5 Glucuronide); Desmethylnoralfentanil (AM6); Desmethylnoralfentanil Glucuronide (AM6 Glucuronide); Amiodarone; Carboxylamiodarone (M12); Carboxylamiodarone Glucuronide (M19); Amiodarone Glucuronide (M16); 4-Aminobenzoylglycine; 4-Aminobenzoylglycine Glucuronide; Oxidation Product Of M3 M6; Amantadine M6 Glucuronide; 7-Amino Nitrozepam; L-arabinose; Arabinotriose; Arsenobetaine; atorvastatin-acid; atorvastatin-acyl-glucuronide / G2; atorvastatin-ether-glucuronide -G1; atorvastatin-lactone; atorvastatin-lactone-ether-glucuronide / G3; (Bis-(P-Hydroxyphenyl)-Pyridyl-2-Methane; Bis-(P-Hydroxy-Phenyl)-Pyridyl-2-Methane Glucuronide; BILR 355; BILR M10; BILR M12; BILR M14; BILR M15; BILR M16; BILR M7; Brivudine; Bosentan; Bosentan Glucuronide; (E)-5-(2-Bromovinyl)Uracil; benzoate; Benzoic Acid Glucuronide; calcium(2+); S-carboxy ibuprofen; S-carboxy ibuprofen glucuronide; Cob(I)alamin; Cob(II)alamin; Carbamazepine; Carbamazepine Glucuronide; Cadmium; CD6168; CD6168 Glucuronide; cellobiose; Chloramphenicol; Chloramphenicol 3-Glucuronide; Cholate; Citrate; Chloride; Celecoxib.
Boundary reactions, extracellular space, both ways: Carboxycelecoxib; Carboxycelecoxib Glucuronide; Celecoxib Glucuronide; Clopidogrel Carboxylic Acid; Clopidogrel Acyl-Beta-D-Glucuronide; Carbon dioxide; Co2+; chromate; cerivastatin-M1; cerivastatin-M23; crotonobetaine; Cu2+; cerivastatin-M1-glucuronide; cerivastatin-M23-glucuronide; L-cysteine; Cytidine; Clonazepam; Deaminated Amiodarone (M5); Deaminated Amiodarone Glucuronide (M14); 2-deoxyadenosine; Diclofenac; Diclofenac Acyl Glucuronide; Deoxycytidine; Di-N-Desethylamiodarone (DDEA); Di-N-Desethylamiodarone Glucuronide Conjugate (DDEA_Glc); Desmethylastemizole; Desmethylastemozole Glucuronide; Gemcitabine; 2,2-Difluorodeoxyuridine; glycochenodeoxycholate; Deoxyguanosine; Digoxin; Digoxin 16-Glucuronide; Deoxyinosine; Deleobuvir; Deleobuvir Glucuronide; 5-O-Desmethyl Donepezil; 6-O-Desmethyldonepezil; Donepezil Metabolite M11; Donepezil Metabolite M12; Donepezil Metabolite M13; Donepezil Metabolite M14; Donepezil Metabolite M9; Etravarine Dihydroxylated (M4, M5, M6); Etravarine Dihydroxylated Glucuronide; Dihydroxyvoriconazole; Dihydroxyvoriconazole Glucuronide; Deoxyuridine; Dextrorphan; Dextrorphan O-Glucuronide; Efavirenz; Efavirenz Glucuronide; Eltrombopag; Eltrombopag Glucuronide (M2); Eltrombopag M3 (Glucuronide Conjugate); Eltrombopag M4 (Glucuronide Conjugate); Estradiol c; 17beta-estradiol 3-glucosiduronic acid; Estriol c; 16-Glucuronide-estriol; Estrone cytosol; estrone 3-glucosiduronic acid; Ezetimibe; Ezetimibe Glucuronide; Fe2+; Fe3+; Formate; D-Fructose; Fumarate; fluvastatin; fluvstatin-glucuronide; des-isopropyl-dihydro-fluvastatin-tetranor; des-isopropyl-dihydro-fluvastatin-tetranor-glucuronide; D-Galactose; galactitol; D-Galacturonate; gamma-butyrobetaine; glycolaldehyde; glycocholate; glucuronide-conjugate of 3-methoxy-acetaminophen; D-glucose; D-glucuronate; Galantamine; Galantamine Glucuronide; L-glutamate; Glycine; glycine betaine; Glycerol; Gemfibrozil; Gemfibrozil 1-O-Beta-Glucuronide; Gemfibrozil M1 (4-Ring Hydroxylated Metabolite); Gemfibrozil M2 (Benzyl Alcohol Metabolite); Gemfibrozil M3 (Benzoic Acid Metabolite); M3 Glucuronide; M2 Glucuronide; M1 Glucuronide; Guanosine; glucuronide-thiomethyl-acetaminophen conjugate; Guanine; proton; Hydrogen; Water; Hydrogen sulfide; Hg2+; L-histidine; Hesperetin; Hesperetin 3,7-Diglucuronide; Hesperetin 3-O-Glucuronide (Aglycone Of Hesperidin); Hesperetin 3-O-Sulfate; Hesperetin 3-O-Glucuronide 7-Sulfate; Hesperetin 7-O-Glucuronide (Aglycone Of Hesperidin); Hesperetin 7-O-Sulfate; Hesperetin 7-O-Glucuronide 3-Sulfate; Hypoxanthine; ibuprofen-S; ibuprofen acyl glucuronide; Indomethacin; Indomethacin Glucuronide; Indole; Inosine; Indinavir; Indanyl Glucuronide M1; Isobutyrate, 2-Methylpropanoate; Isocaproate; Isosorbide 5-Mononitrate; Isosorbide 5-Mononitrate 2-Beta-D-Glucuronide; Isovalerate, 3-Methylbutanoate; potassium; Ketoprofen (2-(3-Benzoylphenyl)Propionic Acid); Ketoprofen Glucuronide; D-lactate; L-lactate; Lactulose; Lactose; L-leucine; Losartan-E3174/ losartan-M6; Losartan; Losartan-N1-glucuronide; Losartan-M4 (glucuronide derivative); Losartan-N2-glucuronide / Losartan-M7; L-lysine; L-malate; Maltose; D-Mannose; mannotriose (beta-1,4); Midazolam; Midazolam Glucuronide; Midazolam-Glucuronide; methanol; L-methionine.
Boundary reactions, extracellular space, both ways: magnesium; Misonidazole; Misonidazole Glucuronide; Mn2+; D-Mannitol; Menaquinone 7; Menaquinone 8; Morphine; Morphine 3-Glucuronide; Morphine 6-Glucuronide; Metronidazole; Metronidazole Beta-D-Glucuronide; Sodium; Nicotinate; Nicotinamide; Nitrosochloramphenicol; Ammonium; Nitrite; Nisoldipine (M5); Nisoldipine (M5) Glucuronide; Norverapamil; Norverapamil Glucuronide; Nitrazepam, Benzalin, Neozepam; O2; O-Desmethylepigalantamine; O-Desmethylepigalantamine Glucuronide; O-Desmethylgalantamine; O-Desmethylgalantamine Glucuronide; Etravarine Monohydroxylated (M1, M2, M3); Etravarine Monohydroxylated Glucuronide (M7); P-Hydroxyphenobarbital; Phenobarbital O-Glucuronide; Lead; p-Cresol; L-phenylalanine; Phenol; p-hydroxyphenylpropionic acid; 3-(3-Hydroxyphenyl)Propionate Glucuronide; Phenacetin Glucuronide; hydrogenphosphate; Pimelate; Propionate; Diphosphate; L-proline; Probenecid; Probenecid Acyl Beta-D-Glucuronide; Prontosil; Prontosil Glucuronide; Propranolol; Propranolol Glucuronide; Paroxetine Mi; Paroxetine Mii; Paroxetine Mii Glucuronide; Paroxetine Mi Glucuronide; D-Psicose; Putrescine; pitavastatin; pitavastatin-glucuronide; pravastatin; pravastatin glucuronide; Pyridoxamine; Pyridoxal; Pyridoxine; Ubiquinone-8; R406; Lactam N-Glucuronide Of R406; R529; Glucuronide R529; R788 (Fostamatinib); Raffinose; Regorafenib; regorafenib-N-ß-glucuronide; Repaglinide; Repaglinide Acyl-Beta-D-Glucuronide; D-ribose; L-Rhamnose; SKF 104557 (N-Despropyl Ropinirole); SKF 104557 Carbamyl Glucuronide; SKF 96990; SKF 96990 Glucuronide; Hydroxy Ropinirole; SKF 89124 Glucuronide; rosuvastatin; rosuvastatin-glucuronide; Salicin; Sb-611855 (Intermediate Of M3); Sb_Y (Intermediate Of M4); D-glucitol; SCH 488128; SCH 57871; SCH 57871 Glucuronide; Nw 1689 (N-Dealkylated Safinamide); Nw 1689 Acyl Glucuronide; Sulfathiazole; Sulfathiazole Glucuronide; Siroheme; simvastatin-acyl-glucuronide; 2-Sulfamoylacetylphenol; 2-Sulfamoylacetylphenol Glucuronide; simvastatin dihydroxy acid form; SN-38; SN38 glucuronide; sulfate; Spermidine; Sulfinpyrazone; Sulfinpyrazone Glucuronide; Sulfinpyrazone Sulfone; Sulfinpyrazone Sulfone Glucuronide; Sorivudine; Sitagliptin; Sitagliptin M3 (Ether Glucuronide Conjugate Of A Hydroxylated Derivative); Sitagliptin M4 (N-Carbomyl Glucuronide Conjugate); Stachyose; Succinate; Sucrose; N-(2-Methyl-3-Chlorophenyl)-Anthranilic Acid; Taurine; taurocholate; taurochenodeoxycholate; Troglitazone; Troglitazone Glucuronide; thiomethyl-sulphoxide-conjugate-acetaminophen; Thymidine; Tolfenamic Acid; Tolfenamic Acid 1A; Tolfenamic Acid 1B; Tolfenamic Acid 1X; Tolfenamic Acid 2; Tolfenamic Acid 2A; Tolfenamic Acid 3; Tolfenamic Acid 4; N-(2-Hydroxymethyl-3-Chlorophenyl)-Anthranilic Acid; N-(2-Hydroxymethyl-3-Chloro-4-Hydroxyphenyl)-Anthranilic Acid; N-(2-Formyl-3-Chlorophenyl) Anthranilic Acid; N-(2-Methyl-3- Chloro-4-Hydroxyphenyl)-Anthranilic Acid; Tolfenamic Acid M4A; N-(2-Methyl-3-Chloro-5-Hydroxyphenyl)-Anthranilic Acid; Tolfenamic Acid M5A; Tolfenamic Acid M5B; N-(2-Carboxy-3-Chlorophenyl)-Anthranilic Acid; N-(2-Methyl-3-Chloro-4-Metoxyphenyl)-Anthranilic Acid; Telmisartan; Telmisartan Glucuronide; thiomethyl-conjugate-acetaminophen; Tolcapone; Tolcapone N-Acetyl Amino Metabolite; Tolcapone N-Acetyl Amino Glucuronide; Tolcapone Amine Derivative; Tolcapone Amine Glucuronide; Tolcapone 3-Beta-D-Glucuronide.
Boundary reactions, extracellular space, both ways: Tempol 1-O-Glucuronide And 4-O-Glucoside; Tempol 4-O-Glucoside; Tempol 4-O-Glucuronide; Tempol Hydroxylamine; Trehalose; L-tryptophan; thiomethyl-sulphoxide-acetaminophen-glucuronide; L-tyrosine; uracil; Urea; Uridine; L-valine; Xanthine; aldehydo-D-xylose; Oat spelt xylan; Zinc.
Boundary reactions, cytosol, both ways: Produced biomass; Sulfur; Thiocarboxy-[ThiS protein].

Genes: 657309.4.peg.1224, 657309.4.peg.1226, 657309.4.peg.1546, 657309.4.peg.1678, 657309.4.peg.2444, 657309.4.peg.3322, 657309.4.peg.3499, 657309.4.peg.3607, 657309.4.peg.3859, 657309.4.peg.4013, 657309.4.peg.4020, 657309.4.peg.4043, 657309.4.peg.4454, 657309.4.peg.4658, 657309.4.peg.4720, 657309.4.peg.669, 657309.4.peg.790, 657309.4.peg.919, 657309.4.peg.1869, 657309.4.peg.2209, 657309.4.peg.3039, 657309.4.peg.1056, 657309.4.peg.1164, 657309.4.peg.1448, 657309.4.peg.1547, 657309.4.peg.1793, 657309.4.peg.1794, 657309.4.peg.1795, 657309.4.peg.1840, 657309.4.peg.1890, 657309.4.peg.1942, 657309.4.peg.2270, 657309.4.peg.2271, 657309.4.peg.2272, 657309.4.peg.2332, 657309.4.peg.259, 657309.4.peg.2698, 657309.4.peg.2703, 657309.4.peg.2868, 657309.4.peg.3079, 657309.4.peg.3144, 657309.4.peg.3592, 657309.4.peg.3657, 657309.4.peg.3680, 657309.4.peg.3711, 657309.4.peg.3736, 657309.4.peg.3744, 657309.4.peg.3759, 657309.4.peg.3985, 657309.4.peg.3996, 657309.4.peg.3997, 657309.4.peg.4067, 657309.4.peg.4139, 657309.4.peg.4140, 657309.4.peg.423, 657309.4.peg.425, 657309.4.peg.426, 657309.4.peg.4700, 657309.4.peg.4701, 657309.4.peg.4702, 657309.4.peg.4746, 657309.4.peg.517, 657309.4.peg.614, 657309.4.peg.616, 657309.4.peg.617, 657309.4.peg.619, 657309.4.peg.623, 657309.4.peg.626, 657309.4.peg.628, 657309.4.peg.629, 657309.4.peg.630, 657309.4.peg.631, 657309.4.peg.632, 657309.4.peg.633, 657309.4.peg.634, 657309.4.peg.635, 657309.4.peg.636, 657309.4.peg.637, 657309.4.peg.638, 657309.4.peg.639, 657309.4.peg.640, 657309.4.peg.641, 657309.4.peg.642, 657309.4.peg.643, 657309.4.peg.644, 657309.4.peg.645, 657309.4.peg.647, 657309.4.peg.648, 657309.4.peg.618, 657309.4.peg.624, 657309.4.peg.627, 657309.4.peg.652, 657309.4.peg.653, 657309.4.peg.654, 657309.4.peg.661, 657309.4.peg.665, 657309.4.peg.720, 657309.4.peg.793, 657309.4.peg.872, 657309.4.peg.1161, 657309.4.peg.1528, 657309.4.peg.1804, 657309.4.peg.3270, 657309.4.peg.4021, 657309.4.peg.51, 657309.4.peg.615, 657309.4.peg.650, 657309.4.peg.651